Organism: Saccharomyces cerevisiae S288C
Source: YMDB

Proteins
Probable 1-acyl-sn-glycerol-3-phosphate acyltransferase (SLC1, YDL052C, P33333); Glycerol-3-phosphate O-acyltransferase 1 (GPT1, YBL011W, P32784); Glycerol-3-phosphate O-acyltransferase 2 (GPT2, YKR067W, P36148); Lysophospholipid acyltransferase (ALE1, YOR175C, Q08548); CDP-diacylglycerol--glycerol-3-phosphate 3-phosphatidyltransferase (PGS1, YCL004W, P25578); Phosphatidate cytidylyltransferase (CDS1, YBR029C, P38221); Cardiolipin synthase (CRD1, YDL142C, Q07560); Lipase 5 (TGL5, YOR081C, Q12043); Lipase 4 (TGL4, YKR089C, P36165); Phosphatidylglycerophosphatase GEP4, mitochondrial (GEP4, YHR100C, P38812); Taz1p (N1NWI7); Cld1p (N1P9W4); Mitochondrial distribution and morphology protein 35 (MDM35, YKL053C-A, O60200); Mitochondrial distribution and morphology protein 10 (MDM10, YAL010C, P18409); Maintenance of mitochondrial morphology protein 1 (MMM1, YLL006W, P41800); Mitochondrial distribution and morphology protein 34 (MDM34, YGL219C, P53083); Phosphatidate cytidylyltransferase, mitochondrial (TAM41, YGR046W, P53230); Protein UPS1, mitochondrial (UPS1, YLR193C, Q05776); Lysophosphatidic acid:oleoyl-CoA acyltransferase 1 (LOA1, YPR139C, Q06508); Mitochondrial distribution and morphology protein 12 (MDM12, YOL009C, Q92328)

Metabolites
Coenzyme A; Glycerol 3-phosphate; Pyrophosphate; LPA(16:0/0:0); Cytidine triphosphate; Palmityl-CoA; Dihydroxyacetone phosphate; Cytidine monophosphate; NADPH; NADP; hexadec-2-enoyl-CoA; palmitoyl-CoA; hydron; water; phosphate; PA(16:0/16:1(9Z)); CL(14:1(11Z)/14:1(9Z)/15:0/25:0); 1-MLCL(0:0/16:0/16:0/16:0); 2-MLCL(16:0/16:0/16:0/0:0); CDP-DG(14:1(11Z)/14:1(9Z)); CDP-DG(15:0/25:0); PA(14:1(11Z)/14:1(9Z)); PGP(16:0/16:0); PG(16:0/16:0); Glycerone phosphate

Reactions of these enzymes among the pathway's metabolites
1. PA(14:1(11Z)/14:1(9Z)) + Hydrogen Ion + Cytidine triphosphate => Pyrophosphate + CDP-DG(14:1(11Z)/14:1(9Z)); enzyme: Phosphatidate cytidylyltransferase (CDS1), Phosphatidate cytidylyltransferase, mitochondrial (TAM41)
2. CDP-DG(14:1(11Z)/14:1(9Z)) + Glycerol 3-phosphate => PGP(16:0/16:0) + Hydrogen Ion + Cytidine monophosphate; enzyme: CDP-diacylglycerol--glycerol-3-phosphate 3-phosphatidyltransferase (PGS1)
3. PGP(16:0/16:0) + water => phosphate + PG(16:0/16:0); enzyme: Phosphatidylglycerophosphatase GEP4, mitochondrial (GEP4)
4. PG(16:0/16:0) + CDP-DG(15:0/25:0) => Cytidine monophosphate + Hydrogen Ion + CL(14:1(11Z)/14:1(9Z)/15:0/25:0); enzyme: Cardiolipin synthase (CRD1)
5. CL(14:1(11Z)/14:1(9Z)/15:0/25:0) => 1-MLCL(0:0/16:0/16:0/16:0); enzyme: Cld1p (N1P9W4)
6. 2-MLCL(16:0/16:0/16:0/0:0) => CL(14:1(11Z)/14:1(9Z)/15:0/25:0); enzyme: Taz1p (N1NWI7)

Pathway: Cardiolipin Biosynthesis CL(14:1(11Z)/14:1(9Z)/15:0/25:0) (PW009544)